One subsystem of AGORA 1.03 Streptococcus infantarius subsp. infantarius ATCC BAA-102, a genome-scale metabolic model of Streptococcus infantarius subsp. infantarius ATCC BAA-102: 8 reactions and 6 genes.

- 2-Amino-3-oxo-4-phosphonooxybutyrate + H+ => 3-Amino-2-oxopropyl phosphate + CO2 in the cytosol. 4-hydroxythreonine-4-phosphate dehydrogenase, no gene assigned.
- D-Erythrose 4-phosphate + H2O + NAD+ <=> 4-Phospho-D-erythronate + 2 H+ + NADH in the cytosol. Erythrose 4-phosphate dehydrogenase (EC 1.2.1.72), encoded by 471872.6.peg.847.
- Glyceraldehyde 3-phosphate + L-glutamine + D-ribulose 5-phosphate(2-) => L-glutamate(1-) + 3 H2O + H+ + phosphate + Pyridoxal 5-phosphate in the cytosol. Pyridoxine biosynthesis glutamine amidotransferase, encoded by 471872.6.peg.1140 and 471872.6.peg.1141.
- L-glutamate(1-) + 2-Oxo-3-hydroxy-4-phosphobutanoate <=> 2-Oxoglutarate + O-Phospho-4-hydroxy-L-threonine in the cytosol. O-Phospho-4-hydroxy-L-threonine:2-oxoglutarate aminotransferase (EC 2.6.1.52), encoded by 471872.6.peg.1658.
- H2O + O-Phospho-4-hydroxy-L-threonine => 4-Hydroxy-L-threonine + phosphate in the cytosol. 4-Hydroxy-L-threonine synthase (EC 4.2.3, 4.2.3.1), encoded by 471872.6.peg.343.
- ATP + Pyridoxamine => ADP + H+ + Pyridoxamine 5-phosphate in the cytosol. Pyridoxamine Kinase (EC 2.7.1.35), encoded by 471872.6.peg.1076.
- ATP + Pyridoxal => ADP + H+ + Pyridoxal 5-phosphate in the cytosol. Pyridoxal Kinase (EC 2.7.1.35), encoded by 471872.6.peg.1076.
- ATP + Pyridoxine => ADP + H+ + Pyridoxine 5-phosphate in the cytosol. Pyridoxine Kinase (EC 2.7.1.35), encoded by 471872.6.peg.1076.

Subsystem: Vitamin B6 metabolism